Phenylalanine metabolism in Acinetobacter nectaris
Subsystem of 1219382.0 (lanl/friendlyNets), a genome-scale metabolic model of Acinetobacter nectaris. It holds 3 reactions and 6 genes.
The model file names no subsystems; reactions are grouped by the subsystem or pathway that their identifiers have in BiGG, VMH, KEGG or MetaCyc, so a group may be only a fragment of its pathway.

reaction | equation | compartment | EC | gene rule | PMID
rxn00171_c0: acetaldehyde:NAD+ oxidoreductase (CoA-acetylating) | NAD + CoA + Acetaldehyde <=> NADH + Acetyl-CoA + H+ | cytosol | 1.2.1.10 | MCF9046362.1 or MCF9047315.1 | -
rxn04750_c0: (S)-3-hydroxyacyl-CoA:NAD+ oxidoreductase | (3S)-3-Hydroxyadipyl-CoA + NAD + 4 H+ <=> 3-Oxoadipyl-CoA + NADH | cytosol | 1.1.1.157, 1.1.1.35 | MCF9047157.1 | -
rxn00493_c0: L-Phenylalanine:2-oxoglutarate aminotransferase | 2-Oxoglutarate + L-Phenylalanine <=> L-Glutamate + Phenylpyruvate | cytosol | 2.6.1.1, 2.6.1.5, 2.6.1.57 | MCF9045891.1 or MCF9046124.1 or MCF9047239.1 | -